filtered-Reactions.tbl (DriesClose/Validation-PaRMMoSaHN): biotin biosynthesis from 8-amino-7-oxononanoate I
Organism: an organism or community that the file does not name
3 reactions and 3 genes.

reaction | equation | compartment | EC | gene rule | PMID
rxn02312_c0: S-Adenosyl-L-methionine:8-amino-7-oxononanoate aminotransferase | S-Adenosyl-L-methionine + 8-Amino-7-oxononanoate <-> 7-8-Diaminononanoate + S-Adenosyl-4-methylthio-2-oxobutanoate | cytosol | 2.6.1.62 | NOEMGP_12190 | -
rxn02277_c0: 7,8-Diaminononanoate:carbon-dioxide cyclo-ligase | CO2 + ATP + 7-8-Diaminononanoate -> 3 H+ + ADP + Phosphate + Dethiobiotin | cytosol | 6.3.3.3 | NOEMGP_12195 | -
rxn05927_c0: Dethiobiotin:sulfur sulfurtransferase | 2 S-Adenosyl-L-methionine + Dethiobiotin + 2 Reducedferredoxin + S -> 2 L-Methionine + BIOT + 2 5'-Deoxyadenosine + 2 Oxidizedferredoxin | cytosol | 2.8.1.6 | NOEMGP_12460 | -